nitrate reduction IX (dissimilatory) in an organism or community that the file does not name
Subsystem of Mada85 (Talon-Jost/SynCom), a genome-scale metabolic model of an organism or community that the file does not name. It holds 8 reactions and 2 genes.

1. glycerol-3-phosphate dehydrogenase (menaquinone 7), EC 1.1.5.3
   Glycerol-3-phosphate + Menaquinone 7 -> Glycerone-phosphate + mql7  (cytosol)

2. sn-glycerol 3-phosphate:ubiquinone-8 oxidoreductase, EC 1.1.5.3
   Glycerol-3-phosphate + Ubiquinone-8 -> Glycerone-phosphate + Ubiquinol-8  (cytosol)

3. glycerol-3-phosphate dehydrogenase (menaquinone-8), EC 1.1.5.3
   Glycerol-3-phosphate + Menaquinone 8 -> Glycerone-phosphate + Menaquinol 8  (cytosol)

4. anaerobic glycerol-3-phosphate dehydrogenase, EC 1.1.5.3
   Glycerol-3-phosphate + 2-Demethylmenaquinone 8 -> Glycerone-phosphate + 2-Demethylmenaquinol 8  (cytosol)

5. NarA, EC 1.7.5.1
   Nitrate + Ubiquinol-8 -> H2O + Nitrite + Ubiquinone-8  (cytosol)
   Genes: gnl_DSMZ_unitig_0_quiver_consensus_3024148_3022745 and gnl_DSMZ_unitig_0_quiver_consensus_3027794_3024174

6. glycerol-3-phosphate dehydrogenase (methylmenaquinone 7), EC 1.1.5.3
   Glycerol-3-phosphate + methylmenaquinone 7 -> Glycerone-phosphate + methymenaquinol 7  (cytosol)

7. sn-glycerol 3-phosphate:ubiquinone oxidoreductase, EC 1.1.5.3
   Glycerol-3-phosphate + Q -> Glycerone-phosphate + QH2  (cytosol)

8. sn-glycerol 3-phosphate:quinone oxidoreductase, EC 1.1.5.3
   Glycerol-3-phosphate + Chinone -> Glycerone-phosphate + Quinol  (cytosol)